One subsystem of KBase model GCF_000148645.1, a genome-scale metabolic model of Ferrimonas balearica DSM 9799: 57 reactions and 39 genes.
The model file names no subsystems; reactions are grouped by the subsystem or pathway that their identifiers have in BiGG, VMH, KEGG or MetaCyc, so a group may be only a fragment of its pathway.

reaction | equation | compartment | EC | gene rule | PMID
ATP:CMP phosphotransferase | ATP + CMP + H+ <=> ADP + CDP | cytosol | 2.7.4.14, 2.7.4.25 | cmk | -
2'-Deoxycytidine diphosphate:oxidized-thioredoxin 2'-oxidoreductase | CDP + trdrd => H2O + dCDP + trdox | cytosol | 1.17.4.1 | nrdB or nrdA | -
ATP:dCDP phosphotransferase | ATP + dCDP <=> ADP + dCTP | cytosol | 2.7.4.6 | ndk | -
dCTP:cytidine 5'-phosphotransferase | dCTP + Cytidine <=> CMP + H+ + dCDP | cytosol | 2.7.1.48 | udk | -
ATP:dCMP phosphotransferase | ATP + H+ + dCMP <=> ADP + dCDP | cytosol | 2.7.4.14, 2.7.4.25 | cmk | -
dCTP:uridine 5'-phosphotransferase | Uridine + dCTP <=> H+ + UMP + dCDP | cytosol | 2.7.1.48 | udk | -
dATP:uridine 5'-phosphotransferase | dATP + Uridine <=> H+ + UMP + dADP | cytosol | 2.7.1.48 | udk | -
dTTP:uridine 5'-phosphotransferase | Uridine + TTP <=> H+ + UMP + dTDP | cytosol | 2.7.1.48 | udk | -
UTP:uridine 5'-phosphotransferase | UTP + Uridine <=> UDP + H+ + UMP | cytosol | 2.7.1.48 | udk | -
dGTP:uridine 5'-phosphotransferase | dGTP + Uridine <=> H+ + UMP + dGDP | cytosol | 2.7.1.48 | udk | -
GTP:uridine 5'-phosphotransferase | GTP + Uridine <=> GDP + H+ + UMP | cytosol | 2.7.1.48 | udk | -
ATP:uridine 5'-phosphotransferase | ATP + Uridine <=> ADP + H+ + UMP | cytosol | 2.7.1.48 | udk | -
dUTP:uridine 5'-phosphotransferase | Uridine + dUTP <=> H+ + UMP + dUDP | cytosol | 2.7.1.48 | udk | -
ITP:uridine 5'-phosphotransferase | ITP + Uridine <=> H+ + IDP + UMP | cytosol | 2.7.1.48 | udk | -
ITP:cytidine 5'-phosphotransferase | ITP + Cytidine <=> CMP + H+ + IDP | cytosol | 2.7.1.48 | cmk | -
ATP:UMP phosphotransferase | ATP + H+ + UMP => ADP + UDP | cytosol | 2.7.4.14, 2.7.4.22, 2.7.4.4 | - | -
dUTP:cytidine 5'-phosphotransferase | dUTP + Cytidine <=> CMP + H+ + dUDP | cytosol | 2.7.1.48 | udk | -
ATP:dUDP phosphotransferase | ATP + dUDP <=> ADP + dUTP | cytosol | 2.7.4.6 | ndk | -
dUTP nucleotidohydrolase | H2O + dUTP => PPi + 2 H+ + dUMP | cytosol | 3.6.1.19, 3.6.1.23 | dut | -
ATP:deoxyuridine 5'-phosphotransferase | ATP + Deoxyuridine <=> ADP + H+ + dUMP | cytosol | 2.7.1.21 | FBAL_RS05090 | -
2'-Deoxyuridine 5'-monophosphate phosphohydrolase | H2O + dUMP => Phosphate + Deoxyuridine | cytosol | 3.1.3.5 | surE | -
deoxyuridine:orthophosphate 2-deoxy-D-ribosyltransferase | Phosphate + Deoxyuridine <=> Uracil + deoxyribose-1-phosphate | cytosol | 2.4.2.1, 2.4.2.23, 2.4.2.3 | deoD and deoD | -
uracil hydro-lyase (adding D-ribose 5-phosphate;pseudouridine-5'-phosphate-forming) | Uracil + ribose-5-phosphate => H2O + Pseudouridine 5'-phosphate | cytosol | 3.2.-.-, 4.2.1.70 | (truA and FBAL_RS19025 and truB) or (rluB and FBAL_RS15655 and rluD and rluA and rluC and FBAL_RS15805 and rluE) | -
UMP:diphosphate phospho-alpha-D-ribosyltransferase | Uracil + PRPP => PPi + H+ + UMP | cytosol | 2.4.2.9 | upp | -
Uridine:phosphate alpha-D-ribosyltransferase | Phosphate + Uridine <=> Uracil + Ribose 1-phosphate | cytosol | 2.4.2.2, 2.4.2.3 | udp | -
thymidine:phosphate deoxy-alpha-D-ribosyltransferase | Phosphate + Thymidine <=> Thymine + deoxyribose-1-phosphate | cytosol | 2.4.2.2, 2.4.2.4 | deoA | -
5,10-Methylenetetrahydrofolate:dUMP C-methyltransferase | 5-10-Methylenetetrahydrofolate + dUMP => dTMP + Dihydrofolate | cytosol | 2.1.1.45 | FBAL_RS03695 | -
ATP:thymidine 5'-phosphotransferase | ATP + Thymidine <=> ADP + H+ + dTMP | cytosol | 2.7.1.21 | FBAL_RS05090 | -
ATP:dTMP phosphotransferase | ATP + H+ + dTMP <=> ADP + dTDP | cytosol | 2.7.4.12, 2.7.4.13, 2.7.4.9 | FBAL_RS00930 and tmk | -
dTTP:cytidine 5'-phosphotransferase | TTP + Cytidine <=> CMP + H+ + dTDP | cytosol | 2.7.1.48 | udk | -
ATP:dTDP phosphotransferase | ATP + dTDP <=> ADP + TTP | cytosol | 2.7.4.6 | ndk | -
dGTP:cytidine 5'-phosphotransferase | dGTP + Cytidine <=> CMP + H+ + dGDP | cytosol | 2.7.1.48 | udk | -
dATP:cytidine 5'-phosphotransferase | dATP + Cytidine <=> CMP + H+ + dADP | cytosol | 2.7.1.48 | udk | -
dCTP aminohydrolase | H2O + H+ + dCTP => NH3 + dUTP | cytosol | 3.5.4.13 | dcd | -
NADPH:oxidized-thioredoxin oxidoreductase | NADPH + H+ + trdox <=> NADP + trdrd | cytosol | 1.6.4.5, 1.8.1.9 | trxB | -
2'-Deoxyuridine 5'-triphosphate:oxydized-thioredoxin 2'-oxidoreductase | CTP + trdrd => H2O + dCTP + trdox | cytosol | 1.17.4.2 | nrdD | -
2'-Deoxyuridine 5'-triphosphate:oxydized-thioredoxin 2'-oxidoreductase | UTP + trdrd => H2O + dUTP + trdox | cytosol | 1.17.4.2 | nrdD | -
2'-Deoxyuridine 5'-diphosphate:oxidized-thioredoxin 2'-oxidoreductase | UDP + trdrd => H2O + dUDP + trdox | cytosol | 1.17.4.1 | nrdB or nrdA | -
ATP:CDP phosphotransferase | ATP + CDP <=> ADP + CTP | cytosol | 2.7.4.6 | ndk | -
UTP:ammonia ligase(ADP-forming) | ATP + NH3 + UTP <=> ADP + Phosphate + CTP + 2 H+ | cytosol | 6.3.4.2 | FBAL_RS04360 | -
CTP aminohydrolase | H2O + CTP + H+ => NH3 + UTP | cytosol | 3.5.4.13 | dcd | -
UTP:L-glutamine amido-ligase (ADP-forming) | H2O + ATP + L-Glutamine + UTP => ADP + Phosphate + L-Glutamate + CTP + 2 H+ | cytosol | 6.3.4.2 | FBAL_RS04360 | -
UTP:cytidine 5'-phosphotransferase | UTP + Cytidine <=> UDP + CMP + H+ | cytosol | 2.7.1.48 | udk | -
ATP:UDP phosphotransferase | ATP + UDP <=> ADP + UTP | cytosol | 2.7.4.6 | ndk | -
Cytosine aminohydrolase | H2O + H+ + Cytosine => NH3 + Uracil | cytosol | 3.5.4.1 | FBAL_RS11020 | -
Orotidine-5'-phosphate:diphosphate phospho-alpha-D-ribosyl-transferase | PRPP + Orotate => PPi + H+ + Orotidylic acid | cytosol | 2.4.2.10 | pyrE | -
orotidine-5'-phosphate carboxy-lyase (UMP-forming) | H+ + Orotidylic acid => CO2 + UMP | cytosol | 4.1.1.23 | pyrF | -
(S)-Dihydroorotate amidohydrolase | H2O + S-Dihydroorotate <=> H+ + N-Carbamoyl-L-aspartate | cytosol | 3.5.2.3 | FBAL_RS08210 | -
GTP:cytidine 5'-phosphotransferase | GTP + Cytidine <=> GDP + CMP + H+ | cytosol | 2.7.1.-, 2.7.1.48 | udk | -
2',3'-Cyclic CMP 3'-nucleotidohydrolase | H2O + 2',3'-Cyclic CMP => H+ + 3'-CMP | cytosol | 3.1.4.16 | FBAL_RS06850 | -
2',3'-Cyclic UMP 3'-nucleotidohydrolase | H2O + 2',3'-Cyclic UMP => H+ + 3'-UMP | cytosol | 3.1.4.16 | FBAL_RS06850 | -
5-Methylcytosine aminohydrolase | H2O + H+ + 5-Methylcytosine => NH3 + Thymine | cytosol | 3.5.4.1 | FBAL_RS11020 | -
hydrogen-carbonate:L-glutamine amido-ligase (ADP-forming, carbamate-phosphorylating) | H2O + 2 ATP + L-Glutamine + H2CO3 => 2 ADP + Phosphate + L-Glutamate + 2 H+ + Carbamoylphosphate | cytosol | 6.3.5.5 | carB and carA | -
Carbamoyl-phosphate:L-aspartate carbamoyltransferase | L-Aspartate + Carbamoylphosphate => Phosphate + H+ + N-Carbamoyl-L-aspartate | cytosol | 2.1.3.2 | pyrB or pyrI | -
ATP:cytidine 5'-phosphotransferase | ATP + Cytidine <=> ADP + CMP + H+ | cytosol | 2.7.1.-, 2.7.1.213, 2.7.1.48 | udk | -
Deoxycytidine aminohydrolase | H2O + H+ + Deoxycytidine => NH3 + Deoxyuridine | cytosol | 3.5.4.14, 3.5.4.5 | cdd | -
Cytidine aminohydrolase | H2O + H+ + Cytidine => NH3 + Uridine | cytosol | 3.5.4.5 | cdd | -

Genes: cmk, ndk, udk, nrdD, pyrF, FBAL_RS11020, pyrE, FBAL_RS08210, FBAL_RS06850, deoA, FBAL_RS05090, truA, FBAL_RS19025, truB, rluB, FBAL_RS15655, rluD, rluA, rluC, FBAL_RS15805, rluE, upp, FBAL_RS04360, pyrB, pyrI, dcd, carB, carA, udp, cdd, nrdB, nrdA, surE, deoD, dut, FBAL_RS00930, tmk, trxB, FBAL_RS03695

Subsystem: Pyrimidine metabolism